One subsystem of Path2Models BMID000000140968, a genome-scale metabolic model of Escherichia coli (strain 55989 / EAEC): 24 reactions and 32 genes.
The model assigns no subsystems; reactions are grouped by the KEGG pathway of their KEGG reaction, so a group may be only a fragment of its pathway. Arrows are two-way because the pipeline did not curate directions.

1. R03898, EC 4.2.1.35
   H2O + citraconate(2-) <=> D-erythro-3-methylmalate(2-)  (intracellular)
   Genes: EC55989_0069 or EC55989_0070

2. (2R,3S)-3-methylmalate:NAD+ oxidoreductase, EC 1.1.1.85, 1.1.1.n5
   NADH(2-) + CO(2) + 2-oxobutanoate <=> D-erythro-3-methylmalate(2-) + NAD(+)  (intracellular)
   Genes: EC55989_0071

3. 3-Isopropylmalate:NAD+ oxidoreductase, EC 1.1.1.85
   H(+) + NADH(2-) + (2S)-2-isopropyl-3-oxosuccinate(2-) <=> NAD(+) + (2R,3S)-3-isopropylmalate(2-)  (intracellular)
   Genes: EC55989_0071 or MetaCyc_GJOM_73_MONOMER

4. 3-Isopropylmalate hydro-lyase, EC 4.2.1.33
   (2R,3S)-3-isopropylmalate(2-) <=> 2-isopropylmaleate(2-) + H2O  (intracellular)
   Genes: EC55989_0069 or EC55989_0070 or MetaCyc_GJOM_71_MONOMER or MetaCyc_GJOM_72_MONOMER

5. 2-Isopropylmalate hydro-lyase, EC 4.2.1.33
   (2S)-2-isopropylmalate(2-) <=> 2-isopropylmaleate(2-) + H2O  (intracellular)
   Genes: EC55989_0069 or EC55989_0070 or MetaCyc_GJOM_71_MONOMER or MetaCyc_GJOM_72_MONOMER

6. L-leucine:NAD+ oxidoreductase (deaminating), EC 1.4.1.9
   H(+) + NADH(2-) + NH4(+) + 4-methyl-2-oxopentanoate <=> L-leucine zwitterion + H2O + NAD(+)  (intracellular)
   Genes: EC55989_4242

7. L-Leucine:2-oxoglutarate aminotransferase, EC 2.6.1.42, 2.6.1.6, 2.6.1.67
   4-methyl-2-oxopentanoate + L-glutamate <=> L-leucine zwitterion + 2-oxoglutarate  (intracellular)
   Genes: EC55989_4242 or MetaCyc_GJOM_4311_MONOMER

8. L-Valine:2-oxoglutarate aminotransferase, EC 2.6.1.42, 2.6.1.6
   3-methyl-2-oxobutanoate + L-glutamate <=> L-valine zwitterion + 2-oxoglutarate  (intracellular)
   Genes: EC55989_4242 or EC55989_2534 or EC55989_4029 or MetaCyc_GJOM_4311_MONOMER

9. L-Isoleucine:2-oxoglutarate aminotransferase, EC 2.6.1.42, 2.6.1.67
   2-oxoglutarate + L-isoleucine zwitterion <=> (S)-3-methyl-2-oxovalerate + L-glutamate  (intracellular)
   Genes: EC55989_4242 or MetaCyc_GJOM_4311_MONOMER

10. (R)-2,3-Dihydroxy-3-methylpentanoate hydro-lyase, EC 4.2.1.9
   H2O + (S)-3-methyl-2-oxovalerate <=> (2R,3R)-2,3-dihydroxy-3-methylpentanoate  (intracellular)
   Genes: EC55989_4243 or MetaCyc_GJOM_4312_MONOMER

11. (R)-2,3-Dihydroxy-3-methylpentanoate:NADP+ oxidoreductase (isomerizing), EC 1.1.1.86
   H(+) + (R)-3-hydroxy-3-methyl-2-oxopentanoate + NADPH <=> (2R,3R)-2,3-dihydroxy-3-methylpentanoate + NADP(+)  (intracellular)
   Genes: EC55989_4246

12. (R)-2,3-Dihydroxy-3-methylbutanoate:NADP+ oxidoreductase (isomerizing), EC 1.1.1.86
   H(+) + 3-hydroxy-3-methyl-2-oxobutanoate + NADPH <=> NADP(+) + 2,3-dihydroxy-3-methylbutanoate  (intracellular)
   Genes: EC55989_4246

13. 2,3-Dihydroxy-3-methylbutanoate hydro-lyase, EC 4.2.1.9
   2,3-dihydroxy-3-methylbutanoate <=> H2O + 3-methyl-2-oxobutanoate  (intracellular)
   Genes: EC55989_4243 or MetaCyc_GJOM_4312_MONOMER

14. acetyl-CoA:3-methyl-2-oxobutanoate C-acetyltransferase (thioester-hydrolysing, carboxymethyl-forming), EC 2.3.3.13, 4.1.3.12
   H2O + acetyl-CoA(4-) + 3-methyl-2-oxobutanoate <=> H(+) + CoA + (2S)-2-isopropylmalate(2-)  (intracellular)
   Genes: EC55989_0072 or MetaCyc_GJOM_74_MONOMER

15. L-Valine:pyruvate aminotransferase, EC 2.6.1.66
   3-methyl-2-oxobutanoate + L-alanine zwitterion <=> L-valine zwitterion + pyruvate  (intracellular)
   Genes: EC55989_2534 or EC55989_4029 or EC55989_4242 or MetaCyc_GJOM_4098_MONOMER

16. pyruvate:2-oxobutanoate acetaldehydetransferase (decarboxylating), EC 2.2.1.6, 4.1.3.18
   H(+) + 2-oxobutanoate + pyruvate <=> (S)-2-hydroxy-2-ethyl-3-oxobutanoate + CO(2)  (intracellular)
   Genes: EC55989_0074 or EC55989_0075 or EC55989_4138 or EC55989_4139 or EC55989_4240 or EC55989_4241 or MetaCyc_GJOM_78_MONOMER or MetaCyc_GJOM_79_MONOMER or MetaCyc_GJOM_4205_MONOMER or MetaCyc_GJOM_4206_MONOMER or MetaCyc_GJOM_4309_MONOMER or MetaCyc_GJOM_4310_MONOMER

17. (S)-2-Aceto-2-hydroxybutanoate:NADP+ oxidoreductase (isomerizing), EC 1.1.1.86, 5.4.99.3
   (S)-2-hydroxy-2-ethyl-3-oxobutanoate <=> (R)-3-hydroxy-3-methyl-2-oxopentanoate  (intracellular)
   Genes: EC55989_4246

18. pyruvate:pyruvate acetaldehydetransferase (decarboxylating), EC 2.2.1.6, 4.1.3.18
   H(+) + 2 pyruvate <=> CO(2) + 2-acetyllactate  (intracellular)
   Genes: EC55989_0074 or EC55989_0075 or EC55989_4138 or EC55989_4139 or EC55989_4240 or EC55989_4241 or MetaCyc_GJOM_78_MONOMER or MetaCyc_GJOM_79_MONOMER or MetaCyc_GJOM_4205_MONOMER or MetaCyc_GJOM_4206_MONOMER or MetaCyc_GJOM_4309_MONOMER or MetaCyc_GJOM_4310_MONOMER

19. 2-Acetolactate methylmutase, EC 1.1.1.86, 5.4.99.3
   3-hydroxy-3-methyl-2-oxobutanoate <=> 2-acetyllactate  (intracellular)
   Genes: EC55989_4246

20. R01652, EC 1.1.1.85
   H(+) + (2S)-2-isopropyl-3-oxosuccinate(2-) <=> CO(2) + 4-methyl-2-oxopentanoate  (intracellular)
   Genes: EC55989_0071

21. L-Valine:NAD+ oxidoreductase(deaminating), EC 1.4.1.23, 1.4.1.9
   H(+) + NADH(2-) + NH4(+) + 3-methyl-2-oxobutanoate <=> L-valine zwitterion + H2O + NAD(+)  (intracellular)
   Genes: EC55989_2534 or EC55989_4029 or EC55989_4242

22. L-Isoleucine:NAD+ oxidoreductase(deaminating), EC 1.4.1.9
   H2O + L-isoleucine zwitterion + NAD(+) <=> H(+) + NADH(2-) + NH4(+) + (S)-3-methyl-2-oxovalerate  (intracellular)
   Genes: EC55989_4242

23. L-threonine ammonia-lyase (2-oxobutanoate-forming), EC 4.3.1.19
   NH4(+) + 2-oxobutanoate <=> L-threonine zwitterion  (intracellular)
   Genes: EC55989_3534 or EC55989_4244 or MetaCyc_GJOM_3606_MONOMER or MetaCyc_GJOM_4313_MONOMER

24. (R)-2-Methylmalate hydro-lyase, EC 4.2.1.35
   H2O + citraconate(2-) <=> D-citramalate(2-)  (intracellular)
   Genes: EC55989_0069 or EC55989_0070

Genes: EC55989_3534, EC55989_4244, MetaCyc_GJOM_3606_MONOMER, MetaCyc_GJOM_4313_MONOMER, EC55989_4242, EC55989_2534, EC55989_4029, MetaCyc_GJOM_4311_MONOMER, EC55989_0069, EC55989_0070, EC55989_0071, EC55989_4246, MetaCyc_GJOM_71_MONOMER, MetaCyc_GJOM_72_MONOMER, MetaCyc_GJOM_73_MONOMER, EC55989_0072, MetaCyc_GJOM_74_MONOMER, MetaCyc_GJOM_4098_MONOMER, EC55989_4243, MetaCyc_GJOM_4312_MONOMER, EC55989_0074, EC55989_0075, EC55989_4138, EC55989_4139, EC55989_4240, EC55989_4241, MetaCyc_GJOM_78_MONOMER, MetaCyc_GJOM_79_MONOMER, MetaCyc_GJOM_4205_MONOMER, MetaCyc_GJOM_4206_MONOMER, MetaCyc_GJOM_4309_MONOMER, MetaCyc_GJOM_4310_MONOMER

Subsystem: Valine, leucine and isoleucine biosynthesis